One subsystem of Shigella_0 (cgj-tang/MAMBO_MCMC_run), a genome-scale metabolic model of Shigella flexneri 2002017: 64 reactions and 51 genes.
The model file names no subsystems; reactions are grouped by the subsystem or pathway that their identifiers have in BiGG, VMH, KEGG or MetaCyc, so a group may be only a fragment of its pathway.

- ATP + CMP + H+ <=> ADP + CDP in the cytosol_0. ATP:CMP phosphotransferase (EC 2.7.4.14, 2.7.4.25), encoded by fig|591020.3.peg.1050.
- CDP + trdrd => H2O + dCDP + trdox in the cytosol_0. 2'-Deoxycytidine diphosphate:oxidized-thioredoxin 2'-oxidoreductase (EC 1.17.4.1), encoded by (fig|591020.3.peg.2778) or ((fig|591020.3.peg.3212) and (fig|591020.3.peg.3214) and (fig|591020.3.peg.3213)) or (fig|591020.3.peg.2777).
- ATP + dCDP <=> ADP + dCTP in the cytosol_0. ATP dCDP phosphotransferase (EC 2.7.4.6), encoded by fig|591020.3.peg.3059.
- dCTP + Cytidine <=> CMP + H+ + dCDP in the cytosol_0. dCTP:cytidine 5'-phosphotransferase (EC 2.7.1.48), encoded by (fig|591020.3.peg.2559) or ((fig|591020.3.peg.3346) or (fig|591020.3.peg.3345) or (fig|591020.3.peg.3344)).
- ATP + H+ + dCMP <=> ADP + dCDP in the cytosol_0. ATP dCMP phosphotransferase (EC 2.7.4.14, 2.7.4.25), encoded by fig|591020.3.peg.1050.
- Uridine + dCTP <=> H+ + UMP + dCDP in the cytosol_0. dCTP:uridine 5'-phosphotransferase (EC 2.7.1.48), encoded by (fig|591020.3.peg.2559) or ((fig|591020.3.peg.3346) or (fig|591020.3.peg.3345) or (fig|591020.3.peg.3344)).
- dATP + Uridine <=> H+ + UMP + dADP in the cytosol_0. dATP:uridine 5'-phosphotransferase (EC 2.7.1.48), encoded by (fig|591020.3.peg.2559) or ((fig|591020.3.peg.3346) or (fig|591020.3.peg.3345) or (fig|591020.3.peg.3344)).
- Uridine + TTP <=> H+ + UMP + dTDP in the cytosol_0. dTTP:uridine 5'-phosphotransferase (EC 2.7.1.48), encoded by (fig|591020.3.peg.2559) or ((fig|591020.3.peg.3344) or (fig|591020.3.peg.3345) or (fig|591020.3.peg.3346)).
- H2O + UMP => Phosphate + Uridine in the cytosol_0. Uridine 5'-monophosphate phosphohydrolase (EC 3.1.3.5), encoded by (fig|591020.3.peg.495) or (fig|591020.3.peg.5405).
- UTP + Uridine <=> UDP + H+ + UMP in the cytosol_0. UTP:uridine 5'-phosphotransferase (EC 2.7.1.48), encoded by (fig|591020.3.peg.2559) or ((fig|591020.3.peg.3346) or (fig|591020.3.peg.3344) or (fig|591020.3.peg.3345)).
- dGTP + Uridine <=> H+ + UMP + dGDP in the cytosol_0. dGTP:uridine 5'-phosphotransferase (EC 2.7.1.48), encoded by (fig|591020.3.peg.2559) or ((fig|591020.3.peg.3344) or (fig|591020.3.peg.3345) or (fig|591020.3.peg.3346)).
- GTP + Uridine <=> GDP + H+ + UMP in the cytosol_0. GTP:uridine 5'-phosphotransferase (EC 2.7.1.48), encoded by (fig|591020.3.peg.2559) or ((fig|591020.3.peg.3346) or (fig|591020.3.peg.3345) or (fig|591020.3.peg.3344)).
- ATP + H+ + UMP <=> ADP + UDP in the cytosol_0. ATP UMP phosphotransferase (EC 2.7.4.14, 2.7.4.22, 2.7.4.4), encoded by (fig|591020.3.peg.489) or (fig|591020.3.peg.4315).
- ATP + Uridine <=> ADP + H+ + UMP in the cytosol_0. ATP:uridine 5'-phosphotransferase (EC 2.7.1.48), encoded by (fig|591020.3.peg.2559) or ((fig|591020.3.peg.3345) or (fig|591020.3.peg.3344) or (fig|591020.3.peg.3346)).
- Uridine + dUTP <=> H+ + UMP + dUDP in the cytosol_0. dUTP:uridine 5'-phosphotransferase (EC 2.7.1.48), encoded by (fig|591020.3.peg.2559) or ((fig|591020.3.peg.3345) or (fig|591020.3.peg.3344) or (fig|591020.3.peg.3346)).
- ITP + Uridine <=> H+ + IDP + UMP in the cytosol_0. ITP:uridine 5'-phosphotransferase (EC 2.7.1.48), encoded by (fig|591020.3.peg.2559) or ((fig|591020.3.peg.3346) or (fig|591020.3.peg.3345) or (fig|591020.3.peg.3344)).
- ITP + Cytidine <=> CMP + H+ + IDP in the cytosol_0. ITP:cytidine 5'-phosphotransferase (EC 2.7.1.48), encoded by (fig|591020.3.peg.1050) or ((fig|591020.3.peg.3346) or (fig|591020.3.peg.3344) or (fig|591020.3.peg.3345)).
- dUTP + Cytidine <=> CMP + H+ + dUDP in the cytosol_0. dUTP:cytidine 5'-phosphotransferase (EC 2.7.1.48), encoded by (fig|591020.3.peg.2559) or ((fig|591020.3.peg.3346) or (fig|591020.3.peg.3344) or (fig|591020.3.peg.3345)).
- ATP + dUDP <=> ADP + dUTP in the cytosol_0. ATP dUDP phosphotransferase (EC 2.7.4.6), encoded by fig|591020.3.peg.3059.
- H2O + dUTP => PPi + 2 H+ + dUMP in the cytosol_0. dUTP nucleotidohydrolase (EC 3.6.1.19, 3.6.1.23), encoded by (fig|591020.3.peg.4305) or (fig|591020.3.peg.3657).
- ATP + Deoxyuridine <=> ADP + H+ + dUMP in the cytosol_0. ATP:deoxyuridine 5'-phosphotransferase (EC 2.7.1.21), encoded by fig|591020.3.peg.1511.
- 2 H2O + dCTP <=> PPi + NH3 + H+ + dUMP in the cytosol_0. dCTP aminohydrolase (dUMP-forming) (EC 3.5.4.30), encoded by fig|591020.3.peg.2669.
- ATP + H+ + dUMP <=> ADP + dUDP in the cytosol_0. ATP dUMP phosphotransferase (EC 2.7.4.4, 2.7.4.9), encoded by fig|591020.3.peg.4315.
- H2O + dUMP => Phosphate + Deoxyuridine in the cytosol_0. 2 Deoxyuridine 5 monophosphate phosphohydrolase (EC 3.1.3.5), encoded by ((fig|591020.3.peg.5405) or (fig|591020.3.peg.495)) or (fig|591020.3.peg.3287).
- Phosphate + Deoxyuridine <=> Uracil + deoxyribose-1-phosphate in the cytosol_0. deoxyuridine:orthophosphate 2-deoxy-D-ribosyltransferase (EC 2.4.2.1, 2.4.2.23, 2.4.2.3), encoded by fig|591020.3.peg.5170.
- Uracil + ribose-5-phosphate => H2O + Pseudouridine 5'-phosphate in the cytosol_0. uracil hydro lyase adding D ribose 5 phosphatepseudouridine 5 phosphate forming (EC 3.2.-.-, 4.2.1.70), encoded by ((fig|591020.3.peg.3790) and (fig|591020.3.peg.2862)) or ((fig|591020.3.peg.1411) and (fig|591020.3.peg.2720) and (fig|591020.3.peg.1544) and (fig|591020.3.peg.3157) and (fig|591020.3.peg.62) and (fig|591020.3.peg.1336)).
- Uracil + PRPP => PPi + H+ + UMP in the cytosol_0. UMP diphosphate phospho alpha D ribosyltransferase (EC 2.4.2.9), encoded by (fig|591020.3.peg.3035) and unknown gene.
- Phosphate + Uridine <=> Uracil + Ribose 1-phosphate in the cytosol_0. Uridine phosphate alpha D ribosyltransferase (EC 2.4.2.2, 2.4.2.3), encoded by fig|591020.3.peg.4567.
- Phosphate + Thymidine <=> Thymine + deoxyribose-1-phosphate in the cytosol_0. thymidine phosphate deoxy alpha D ribosyltransferase (EC 2.4.2.2, 2.4.2.4), encoded by fig|591020.3.peg.5168.
- 5-10-Methylenetetrahydrofolate + dUMP => dTMP + Dihydrofolate in the cytosol_0. 5,10-Methylenetetrahydrofolate:dUMP C-methyltransferase (EC 2.1.1.45), encoded by fig|591020.3.peg.3369.
- H2O + dTMP => Phosphate + Thymidine in the cytosol_0. Thymidylate 5'-phosphohydrolase (EC 3.1.3.35, 3.1.3.5), encoded by (fig|591020.3.peg.5405) or (fig|591020.3.peg.495).
- ATP + Thymidine <=> ADP + H+ + dTMP in the cytosol_0. ATP:thymidine 5'-phosphotransferase (EC 2.7.1.21), encoded by fig|591020.3.peg.1511.
- ATP + H+ + dTMP <=> ADP + dTDP in the cytosol_0. ATP:dTMP phosphotransferase (EC 2.7.4.12, 2.7.4.13, 2.7.4.9), encoded by fig|591020.3.peg.1348.
- TTP + Cytidine <=> CMP + H+ + dTDP in the cytosol_0. dTTP:cytidine 5'-phosphotransferase (EC 2.7.1.48), encoded by (fig|591020.3.peg.2559) or ((fig|591020.3.peg.3346) or (fig|591020.3.peg.3344) or (fig|591020.3.peg.3345)).
- ATP + dTDP <=> ADP + TTP in the cytosol_0. ATP dTDP phosphotransferase (EC 2.7.4.6), encoded by fig|591020.3.peg.3059.
- dGTP + Cytidine <=> CMP + H+ + dGDP in the cytosol_0. dGTP:cytidine 5'-phosphotransferase (EC 2.7.1.48), encoded by (fig|591020.3.peg.2559) or ((fig|591020.3.peg.3344) or (fig|591020.3.peg.3345) or (fig|591020.3.peg.3346)).
- dATP + Cytidine <=> CMP + H+ + dADP in the cytosol_0. dATP:cytidine 5'-phosphotransferase (EC 2.7.1.48), encoded by (fig|591020.3.peg.2559) or ((fig|591020.3.peg.3345) or (fig|591020.3.peg.3344) or (fig|591020.3.peg.3346)).
- H2O + H+ + dCTP => NH3 + dUTP in the cytosol_0. dCTP aminohydrolase (EC 3.5.4.13), encoded by fig|591020.3.peg.2558.
- NADPH + H+ + trdox <=> NADP + trdrd in the cytosol_0. NADPH oxidized thioredoxin oxidoreductase (EC 1.6.4.5, 1.8.1.9), encoded by fig|591020.3.peg.979.
- CTP + trdrd => H2O + dCTP + trdox in the cytosol_0. 2 Deoxyuridine 5 triphosphate oxydized thioredoxin 2 oxidoreductase (EC 1.17.4.2), encoded by fig|591020.3.peg.4986.
- UTP + trdrd => H2O + dUTP + trdox in the cytosol_0. 2 Deoxyuridine 5 triphosphate oxydized thioredoxin 2 oxidoreductase (EC 1.17.4.2), encoded by fig|591020.3.peg.4986.
- UDP + trdrd => H2O + dUDP + trdox in the cytosol_0. 2 Deoxyuridine 5 diphosphate oxidized thioredoxin 2 oxidoreductase (EC 1.17.4.1), encoded by (fig|591020.3.peg.2778) or ((fig|591020.3.peg.3213) and (fig|591020.3.peg.3214) and (fig|591020.3.peg.3212)) or (fig|591020.3.peg.2777).
- ATP + CDP <=> ADP + CTP in the cytosol_0. ATP CDP phosphotransferase (EC 2.7.4.6), encoded by fig|591020.3.peg.3059.
- ATP + NH3 + UTP <=> ADP + Phosphate + CTP + 2 H+ in the cytosol_0. UTP:ammonia ligase(ADP-forming) (EC 6.3.4.2), encoded by (fig|591020.3.peg.3318) or (fig|591020.3.peg.3795).
- H2O + CTP + H+ => NH3 + UTP in the cytosol_0. CTP aminohydrolase (EC 3.5.4.13), encoded by fig|591020.3.peg.2558.
- H2O + ATP + L-Glutamine + UTP => ADP + Phosphate + L-Glutamate + CTP + 2 H+ in the cytosol_0. UTP L glutamine amido ligase ADP forming (EC 6.3.4.2), encoded by (fig|591020.3.peg.3318) or (fig|591020.3.peg.3795).
- UTP + Cytidine <=> UDP + CMP + H+ in the cytosol_0. UTP:cytidine 5'-phosphotransferase (EC 2.7.1.48), encoded by (fig|591020.3.peg.2559) or ((fig|591020.3.peg.3346) or (fig|591020.3.peg.3344) or (fig|591020.3.peg.3345)).
- ATP + UDP <=> ADP + UTP in the cytosol_0. ATP UDP phosphotransferase (EC 2.7.4.6), encoded by fig|591020.3.peg.3059.
- H2O + dCMP => Phosphate + Deoxycytidine in the cytosol_0. 2'-Deoxycytidine 5'-monophosphate phosphohydrolase (EC 3.1.3.-, 3.1.3.5), encoded by (fig|591020.3.peg.495) or (fig|591020.3.peg.5405).
- H2O + H+ + Deoxycytidine => NH3 + Deoxyuridine in the cytosol_0. Deoxycytidine aminohydrolase (EC 3.5.4.14, 3.5.4.5), encoded by (fig|591020.3.peg.2669) or (fig|591020.3.peg.535).
- H2O + UDP-glucose => 2 H+ + Glucose-1-phosphate + UMP in the cytosol_0. UDP glucose glucophosphohydrolase (EC 3.6.1.45, 3.6.1.8, 3.6.1.9), encoded by (fig|591020.3.peg.495) or (fig|591020.3.peg.5405).
- PRPP + Orotate => PPi + H+ + Orotidylic acid in the cytosol_0. Orotidine 5 phosphate diphosphate phospho alpha D ribosyl transferase (EC 2.4.2.10), encoded by (fig|591020.3.peg.4307) or (fig|591020.3.peg.2856).
- H+ + Orotidylic acid => CO2 + UMP in the cytosol_0. orotidine 5 phosphate carboxy lyase UMP forming (EC 4.1.1.23), encoded by fig|591020.3.peg.1559.
- H2O + S-Dihydroorotate <=> H+ + N-Carbamoyl-L-aspartate in the cytosol_0. (S)-Dihydroorotate amidohydrolase (EC 3.5.2.3), encoded by fig|591020.3.peg.1308.
- H2O + 2',3'-Cyclic CMP => H+ + 3'-CMP in the cytosol_0. 2',3'-Cyclic CMP 3'-nucleotidohydrolase (EC 3.1.4.16), encoded by fig|591020.3.peg.5012.
- H2O + CMP => Phosphate + Cytidine in the cytosol_0. Cytidine-5'-monophosphate phosphohydrolase (EC 3.1.3.5, 3.1.3.91), encoded by (fig|591020.3.peg.5405) or (fig|591020.3.peg.495).
- GTP + Cytidine <=> GDP + CMP + H+ in the cytosol_0. GTP:cytidine 5'-phosphotransferase (EC 2.7.1.-, 2.7.1.48), encoded by (fig|591020.3.peg.2559) or ((fig|591020.3.peg.3346) or (fig|591020.3.peg.3344) or (fig|591020.3.peg.3345)).
- ATP + Cytidine <=> ADP + CMP + H+ in the cytosol_0. ATP:cytidine 5'-phosphotransferase (EC 2.7.1.-, 2.7.1.213, 2.7.1.48), encoded by (fig|591020.3.peg.2559) or ((fig|591020.3.peg.3346) or (fig|591020.3.peg.3345) or (fig|591020.3.peg.3344)).
- H2O + H+ + Cytidine => NH3 + Uridine in the cytosol_0. Cytidine aminohydrolase (EC 3.5.4.5), encoded by (fig|591020.3.peg.2669) or (fig|591020.3.peg.535).
- H2O + 2',3'-Cyclic UMP => H+ + 3'-UMP in the cytosol_0. 2',3'-Cyclic UMP 3'-nucleotidohydrolase (EC 3.1.4.16), encoded by fig|591020.3.peg.5012.
- H2O + 2 ATP + L-Glutamine + H2CO3 => 2 ADP + Phosphate + L-Glutamate + 2 H+ + Carbamoylphosphate in the cytosol_0. hydrogen carbonate L glutamine amido ligase ADP forming carbamate phosphorylating (EC 6.3.5.5), encoded by (fig|591020.3.peg.34) and (fig|591020.3.peg.33).
- L-Aspartate + Carbamoylphosphate => Phosphate + H+ + N-Carbamoyl-L-aspartate in the cytosol_0. Carbamoyl-phosphate:L-aspartate carbamoyltransferase (EC 2.1.3.2), encoded by (fig|591020.3.peg.4975) or (fig|591020.3.peg.4976).
- H2O + Hydrouracil => H+ + 3-Ureidopropanoate in the cytosol_0. 5,6-Dihydrouracil amidohydrolase (EC 3.5.2.2), encoded by (fig|591020.3.peg.5047) or (fig|591020.3.peg.1219).
- H2O + Dihydrothymine => H+ + 3-Ureidoisobutyrate in the cytosol_0. 5,6-Dihydrothymine amidohydrolase (EC 3.5.2.2), encoded by (fig|591020.3.peg.1219) or (fig|591020.3.peg.5047).

Genes: fig|591020.3.peg.1050, fig|591020.3.peg.3059, fig|591020.3.peg.2559, fig|591020.3.peg.3346, fig|591020.3.peg.3345, fig|591020.3.peg.3344, fig|591020.3.peg.495, fig|591020.3.peg.5405, fig|591020.3.peg.4986, fig|591020.3.peg.1559, fig|591020.3.peg.4307, fig|591020.3.peg.2856, fig|591020.3.peg.1308, fig|591020.3.peg.5012, fig|591020.3.peg.5168, fig|591020.3.peg.1511, fig|591020.3.peg.3790, fig|591020.3.peg.2862, fig|591020.3.peg.1411, fig|591020.3.peg.2720, fig|591020.3.peg.1544, fig|591020.3.peg.3157, fig|591020.3.peg.62, fig|591020.3.peg.1336, fig|591020.3.peg.3035, fig|591020.3.peg.3318, fig|591020.3.peg.3795, fig|591020.3.peg.4975, fig|591020.3.peg.4976, fig|591020.3.peg.2558, fig|591020.3.peg.34, fig|591020.3.peg.33, fig|591020.3.peg.2669, fig|591020.3.peg.4567, fig|591020.3.peg.4315, fig|591020.3.peg.535, fig|591020.3.peg.5047, fig|591020.3.peg.1219, fig|591020.3.peg.2778, fig|591020.3.peg.3212, fig|591020.3.peg.3214, fig|591020.3.peg.3213, fig|591020.3.peg.2777, fig|591020.3.peg.3287, fig|591020.3.peg.489, fig|591020.3.peg.5170, fig|591020.3.peg.4305, fig|591020.3.peg.3657, fig|591020.3.peg.1348, fig|591020.3.peg.979, fig|591020.3.peg.3369

Subsystem: Pyrimidine metabolism